Path2Models BMID000000140648: Arginine and proline metabolism
Organism: Rickettsia amblyommii (strain GAT-30V)
7 reactions and 4 genes.
The model assigns no subsystems; reactions are grouped by the KEGG pathway of their KEGG reaction, so a group may be only a fragment of its pathway. Arrows are two-way because the pipeline did not curate directions.

reaction | equation | compartment | EC | gene rule | PMID
MNXR32767_i: L-Glutamate:ammonia ligase (ADP-forming) | H(+) + L-glutamine zwitterion + ADP + phosphate <=> NH4(+) + ATP + L-glutamate | intracellular | 6.3.1.2 | MCE_04265 | -
MNXR32818_i: L-glutamate:NAD+ oxidoreductase (deaminating) | H2O + NAD(+) + L-glutamate <=> H(+) + NADH(2-) + NH4(+) + 2-oxoglutarate | intracellular | 1.4.1.2, 1.4.1.3, 1.4.1.4 | MCE_07460 or MCE_01270 | -
MNXR59766_i: L-erythro-4-hydroxyglutamate:2-oxoglutarate aminotransferase | 2-oxoglutarate + 4-hydroxy-L-glutamate(1-) <=> L-glutamate + D-4-hydroxy-2-oxoglutarate | intracellular | 2.6.1.1, 2.6.1.23 | MCE_01270 | -
MNXR59767_i: D-Aspartate:2-oxoglutarate aminotransferase | 4-hydroxy-L-glutamate(1-) + oxaloacetate <=> D-4-hydroxy-2-oxoglutarate + D-aspartate(1-) | intracellular | 2.6.1.21 | MCE_01270 | -
MNXR32746_i: L-Glutamine amidohydrolase | H2O + L-glutamine zwitterion <=> NH4(+) + L-glutamate | intracellular | 1.4.1.13, 1.4.7.1, 3.5.1.2, 3.5.1.38, 4.3.3.6, 6.3.5.4, 6.3.5.5 | MCE_04265 | -
MNXR33333_i: L-Glutamate:NADP+ oxidoreductase (deaminating) | H2O + NADP(+) + L-glutamate <=> H(+) + NH4(+) + 2-oxoglutarate + NADPH | intracellular | 1.4.1.13, 1.4.1.2, 1.4.1.3, 1.4.1.4 | MCE_01270 or MCE_07460 | -
MNXR382_i: ATP:N-acetyl-L-glutamate 5-phosphotransferase | ATP + N-acetyl-L-glutamate(2-) <=> N-acetyl-L-gamma-glutamyl phosphate(3-) + ADP | intracellular | 2.7.2.8 | MCE_01185 | -